Reactions with no subsystem in Dehalogenimonas lykanthroporepellens (strain ATCC BAA-1523 / JCM 15061 / BL-DC-9) (part 2 of 3)
Subsystem of Path2Models BMID000000140572, a genome-scale metabolic model of Dehalogenimonas lykanthroporepellens (strain ATCC BAA-1523 / JCM 15061 / BL-DC-9). It holds 371 reactions and 218 genes.

131. RXN-14014
   (4S)-4-hydroxy-2,3,4,5-tetrahydro-(2S)-dipicolinate + NADPH + H(+) <=> (S)-2,3,4,5-tetrahydrodipicolinate(2-) + NADP(+) + H2O  (intracellular)
   Genes: MetaCyc_GH8P_550_MONOMER

132. MNXR62989_i, EC 1.1.1.100
   H(+) + NADPH + 3-oxo-docosapentaenoyl-CoA <=> NADP(+) + 3-hydroxy-docosapentaenoyl-CoA  (intracellular)
   Genes: MetaCyc_GH8P_309_MONOMER

133. reduced-riboflavin:NADP+ oxidoreductase (MNXR2261_i), EC 1.5.1.30, 1.5.1.41
   2 H(+) + riboflavin + NADPH <=> H(+) + reduced riboflavin + NADP(+)  (intracellular)
   Genes: MetaCyc_GH8P_1321_MONOMER or MetaCyc_GH8P_1340_MONOMER or MetaCyc_GH8P_1718_MONOMER

134. MNXR37828_i, EC 1.14.13.-
   3 H(+) + NADP(+) + divinyl protochlorophyllide a <=> NADPH + 131-oxo-magnesium-protoporphyrin IX 13-monomethyl ester  (intracellular)
   Genes: MetaCyc_GH8P_936_MONOMER

135. MNXR37827_i, EC 1.14.13.-
   3 H(+) + NADP(+) + 131-oxo-magnesium-protoporphyrin IX 13-monomethyl ester <=> NADPH + 131-hydroxy-magnesium-protoporphyrin IX 13-monomethyl ester  (intracellular)
   Genes: MetaCyc_GH8P_936_MONOMER

136. MNXR52397_i, EC 1.14.13.-
   H2O + NADPH + magnesium-protoporphyrin IX 13-monomethyl ester <=> 3 H(+) + NADP(+) + 131-hydroxy-magnesium-protoporphyrin IX 13-monomethyl ester  (intracellular)
   Genes: MetaCyc_GH8P_936_MONOMER

137. MNXR24132_i, EC 1.3.1.10
   H(+) + a trans-Δ3-cis-Δ5-dodecenoyl-[acp] + NADPH <=> a cis-Δ5-dodecenoyl-[acp] + NADP(+)  (intracellular)

138. MNXR37315_i, EC 2.3.1.41
   a 3-oxo-cis-Δ7-tetradecenoyl-[acp] + CO(2) + holo-[acyl-carrier protein] <=> a cis-Δ5-dodecenoyl-[acp] + a malonyl-[acp]  (intracellular)
   Genes: MetaCyc_GH8P_1014_MONOMER

139. MNXR62388_i, EC 2.3.1.180
   a 3-oxo-glutaryl-[acp] methyl ester + CoA + CO(2) <=> a malonyl-[acp] + malonyl-CoA methyl ester  (intracellular)

140. MNXR37790_i
   a 3-oxo-petroslinoyl-[acp] + CO(2) + holo-[acyl-carrier protein] <=> a Δ4-hexadecenoyl-[acp] + a malonyl-[acp]  (intracellular)

141. MNXR62017_i, EC 2.3.1.39
   H(+) + holo-[acyl-carrier protein] + malonyl-CoA <=> CoA + a malonyl-[acp]  (intracellular)
   Genes: MetaCyc_GH8P_308_MONOMER

142. MNXR64033_i, EC 2.3.1.41
   a cis-delta7-C26:1-[acp] + a malonyl-[acp] <=> a cis-delta9-3-oxo-C28:1-[acp] + CO(2) + holo-[acyl-carrier protein]  (intracellular)
   Genes: MetaCyc_GH8P_1014_MONOMER

143. MNXR64035_i, EC 1.1.1.100
   H(+) + a cis-delta9-3-oxo-C28:1-[acp] + NADPH <=> a cis-delta9-3-hydroxyC28:1-[acp] + NADP(+)  (intracellular)
   Genes: MetaCyc_GH8P_309_MONOMER

144. MNXR20967_i, EC 1.3.1.10
   H(+) + a trans-Δ3-cis-Δ7-tetradecenoyl-[acp] + NADPH <=> a cis-Δ7-tetradecenoyl-[acp] + NADP(+)  (intracellular)

145. MNXR37316_i, EC 2.3.1.41
   a 3-oxo-cis-Δ9-hexadecenoyl-[acp] + CO(2) + holo-[acyl-carrier protein] <=> a cis-Δ7-tetradecenoyl-[acp] + a malonyl-[acp]  (intracellular)
   Genes: MetaCyc_GH8P_1014_MONOMER

146. MNXR37880_i, EC 2.3.1.41
   CO(2) + a 3-oxo-hexanoyl-[acp] + holo-[acyl-carrier protein] <=> a butyryl-[acp] + a malonyl-[acp]  (intracellular)
   Genes: MetaCyc_GH8P_1014_MONOMER

147. MNXR23948_i, EC 1.3.1.9
   H(+) + NADH(2-) + a crotonyl-[acp] <=> a butyryl-[acp] + NAD(+)  (intracellular)

148. MNXR63792_i, EC 2.3.1.41
   H(+) + a butyryl-[acp] + malonyl-CoA <=> CoA + CO(2) + a 3-oxo-hexanoyl-[acp]  (intracellular)
   Genes: MetaCyc_GH8P_1014_MONOMER

149. MNXR23864_i, EC 1.1.1.100
   H(+) + NADPH + a 3-oxo-hexanoyl-[acp] <=> an (R)-3-hydroxyhexanoyl-[acp] + NADP(+)  (intracellular)
   Genes: MetaCyc_GH8P_309_MONOMER

150. MNXR23865_i, EC 4.2.1.59
   H2O + a trans hex-2-enoyl-[acp] <=> an (R)-3-hydroxyhexanoyl-[acp]  (intracellular)

151. MNXR23894_i
   H(+) + a cis-vaccen-2-enoyl-[acp] + NADPH <=> a cis-vaccenoyl-[acp] + NADP(+)  (intracellular)

152. MNXR37890_i, EC 3.1.2.14
   H(+) + cis-vaccenate + holo-[acyl-carrier protein] <=> a cis-vaccenoyl-[acp] + H2O  (intracellular)

153. MNXR64079_i, EC 1.1.1.100
   H(+) + a cis,cis-delta17,29-3-oxo-C48:2-[acp] + NADPH <=> a cis,cis-delta17,29-3-hydroxyC48:2-[acp] + NADP(+)  (intracellular)
   Genes: MetaCyc_GH8P_309_MONOMER

154. MNXR64021_i, EC 1.1.1.100
   H(+) + a cis-delta11-3-oxo-C30:1-[acp] + NADPH <=> a cis-delta11-3-hydroxyC30:1-[acp] + NADP(+)  (intracellular)
   Genes: MetaCyc_GH8P_309_MONOMER

155. MNXR23882_i, EC 1.1.1.100
   H(+) + NADPH + a 3-oxo-palmitoyl-[acp] <=> an (R)-3-hydroxypalmitoyl-[acp] + NADP(+)  (intracellular)
   Genes: MetaCyc_GH8P_309_MONOMER

156. MNXR20008_i, EC 4.2.1.59
   H2O + a trans hexadecenoyl-[acp] <=> an (R)-3-hydroxypalmitoyl-[acp]  (intracellular)

157. MNXR64043_i, EC 1.1.1.100
   H(+) + a cis-delta21-3-oxo-C40:1-[acp] + NADPH <=> a cis-delta21-3-hydroxyC40:1-[acp] + NADP(+)  (intracellular)
   Genes: MetaCyc_GH8P_309_MONOMER

158. MNXR64012_i, EC 1.1.1.100
   H(+) + a cis-delta19-3-oxo-C38:1-[acp] + NADPH <=> a cis-delta19-3-hydroxyC38:1-[acp] + NADP(+)  (intracellular)
   Genes: MetaCyc_GH8P_309_MONOMER

159. MNXR64031_i, EC 1.1.1.100
   H(+) + a cis,cis-delta13,25-3-oxo-C44:2-[acp] + NADPH <=> a cis,cis-delta13,25-3-hydroxyC44:2-[acp] + NADP(+)  (intracellular)
   Genes: MetaCyc_GH8P_309_MONOMER

160. MNXR23892_i, EC 1.1.1.100
   H(+) + a 3-oxo-cis-vaccenoyl-[acp] + NADPH <=> a (R)-3-hydroxy-cis-vaccenoyl-[acp] + NADP(+)  (intracellular)
   Genes: MetaCyc_GH8P_309_MONOMER

161. MNXR23893_i, EC 4.2.1.59
   a (R)-3-hydroxy-cis-vaccenoyl-[acp] <=> a cis-vaccen-2-enoyl-[acp] + H2O  (intracellular)

162. MNXR20965_i, EC 1.1.1.100
   H(+) + a 3-oxo-cis-Δ7-tetradecenoyl-[acp] + NADPH <=> a 3R-hydroxy cis Δ7-tetradecenoyl-[acp] + NADP(+)  (intracellular)
   Genes: MetaCyc_GH8P_309_MONOMER

163. MNXR20966_i, EC 4.2.1.59
   a 3R-hydroxy cis Δ7-tetradecenoyl-[acp] <=> a trans-Δ3-cis-Δ7-tetradecenoyl-[acp] + H2O  (intracellular)

164. MNXR64085_i, EC 1.1.1.100
   H(+) + a cis,cis-delta11,29-3-oxo-C48:2-[acp] + NADPH <=> a cis,cis-delta11,29-3-hydroxy C48:2-[acp] + NADP(+)  (intracellular)
   Genes: MetaCyc_GH8P_309_MONOMER

165. MNXR64074_i, EC 1.1.1.100
   H(+) + a cis,cis-delta21,39-3-oxo-C58:2-[acp] + NADPH <=> a cis,cis-delta21,39-3-hydroxyC58:2-[acp] + NADP(+)  (intracellular)
   Genes: MetaCyc_GH8P_309_MONOMER

166. MNXR64040_i, EC 1.1.1.100
   H(+) + a cis,cis-delta7,19-3-oxo-C38:2-[acp] + NADPH <=> a cis,cis-delta7,19-3-hydroxyC38:2-[acp] + NADP(+)  (intracellular)
   Genes: MetaCyc_GH8P_309_MONOMER

167. MNXR21510_i, EC 1.1.1.100
   H(+) + a 3-oxo-pimelyl-[acp] methyl ester + NADPH <=> a 3R-hydroxypimelyl-[acp] methyl ester + NADP(+)  (intracellular)
   Genes: MetaCyc_GH8P_309_MONOMER

168. MNXR64091_i, EC 1.1.1.100
   H(+) + a cis,cis-delta19,31-3-oxo-C50:2-[acp] + NADPH <=> a cis,cis-delta19,31-3-hydroxyC50:2-[acp] + NADP(+)  (intracellular)
   Genes: MetaCyc_GH8P_309_MONOMER

169. MNXR24442_i, EC 1.1.1.100
   NADPH + a 3-oxo-behenoyl-[acp] <=> NADP(+) + a (R)-3-hydroxybehenoyl-[acp]  (intracellular)
   Genes: MetaCyc_GH8P_309_MONOMER

170. MNXR64024_i, EC 1.1.1.100
   H(+) + a cis,cis-delta5,23-3-oxo-C42:2-[acp] + NADPH <=> a cis,cis-delta5,23-3-hydroxyC42:2-[acp] + NADP(+)  (intracellular)
   Genes: MetaCyc_GH8P_309_MONOMER

171. MNXR64017_i, EC 1.1.1.100
   H(+) + a cis,cis-delta15,33-3-oxo-C52:2-[acp] + NADPH <=> a cis,cis-delta15,33-3-hydroxy C52:2-[acp] + NADP(+)  (intracellular)
   Genes: MetaCyc_GH8P_309_MONOMER

172. MNXR23932_i, EC 1.1.1.100
   H(+) + a 3-oxo-stearoyl-[acp] + NADPH <=> a (R)-3-hydroxystearoyl-[acp] + NADP(+)  (intracellular)
   Genes: MetaCyc_GH8P_309_MONOMER

173. MNXR23933_i, EC 4.2.1.59
   a trans-octadec-2-enoyl-[acp] + H2O <=> a (R)-3-hydroxystearoyl-[acp]  (intracellular)

174. MNXR64080_i, EC 1.1.1.100
   H(+) + a cis-delta5-3-oxo-C24:1-[acp] + NADPH <=> a cis-delta5-3-hydroxyC24:1-[acp] + NADP(+)  (intracellular)
   Genes: MetaCyc_GH8P_309_MONOMER

175. MNXR64056_i, EC 1.1.1.100
   H(+) + a cis,cis-delta7,25-3-oxo-C44:2-[acp] + NADPH <=> a cis,cis-delta7,25-3-hydroxyC44:2-[acp] + NADP(+)  (intracellular)
   Genes: MetaCyc_GH8P_309_MONOMER

176. MNXR62742_i, EC 1.1.1.100
   H(+) + NADPH + a 3-oxo-docosapentaenoyl [acp] <=> NADP(+) + 3R-hydroxy-docosapentaenoyl [acp]  (intracellular)
   Genes: MetaCyc_GH8P_309_MONOMER

177. MNXR20969_i, EC 1.1.1.100
   H(+) + a 3-oxo-cis-Δ9-hexadecenoyl-[acp] + NADPH <=> a 3R-hydroxy cis Δ9-hexadecenoyl-[acp] + NADP(+)  (intracellular)
   Genes: MetaCyc_GH8P_309_MONOMER

178. MNXR20970_i, EC 4.2.1.59
   a 3R-hydroxy cis Δ9-hexadecenoyl-[acp] <=> a trans-Δ3-cis-Δ9-hexadecenoyl-[acp] + H2O  (intracellular)

179. MNXR64086_i, EC 1.1.1.100
   H(+) + a cis-delta17-3-oxo-C36:1-[acp] + NADPH <=> a cis-delta17-3-hydroxyC36:1-[acp] + NADP(+)  (intracellular)
   Genes: MetaCyc_GH8P_309_MONOMER

180. MNXR62733_i, EC 1.1.1.100
   H(+) + NADPH + 3-oxo-eicosatrienoyl-CoA <=> NADP(+) + 3-hydroxy-eicosatrienoyl-CoA  (intracellular)
   Genes: MetaCyc_GH8P_309_MONOMER

181. MNXR23861_i, EC 1.1.1.100
   H(+) + NADPH + an acetoacetyl-[acp] <=> NADP(+) + a (R)-3-hydroxybutanoyl-[acp]  (intracellular)
   Genes: MetaCyc_GH8P_309_MONOMER

182. MNXR20006_i, EC 4.2.1.59
   H2O + a crotonyl-[acp] <=> a (R)-3-hydroxybutanoyl-[acp]  (intracellular)

183. MNXR20331_i, EC 1.3.1.10
   H(+) + a trans-2-enoyl-[acyl-carrier protein] + NADPH <=> NADP(+) + a 2,3,4-saturated fatty acyl-[acp]  (intracellular)

184. MNXR20330_i, EC 1.3.1.9
   H(+) + NADH(2-) + a trans-2-enoyl-[acyl-carrier protein] <=> a 2,3,4-saturated fatty acyl-[acp] + NAD(+)  (intracellular)

185. MNXR36837_i, EC 2.3.1.41
   CO(2) + a 3-oxoacyl-[acp] + holo-[acyl-carrier protein] <=> a 2,3,4-saturated fatty acyl-[acp] + a malonyl-[acp]  (intracellular)

186. RXN3O-1803
   a palmitoyl-[acp] + a malonyl-[acp] <=> a 3-oxo-stearoyl-[acp] + CO(2) + holo-[acyl-carrier protein]  (intracellular)
   Genes: MetaCyc_GH8P_1014_MONOMER

187. MNXR63788_i, EC 2.3.1.41
   H(+) + a palmitoyl-[acp] + malonyl-CoA <=> a 3-oxo-stearoyl-[acp] + CoA + CO(2)  (intracellular)
   Genes: MetaCyc_GH8P_1014_MONOMER

188. MNXR61462_i, EC 1.2.2.4
   2 H(+) + 2 ferrocytochrome b-561 + CO(2) <=> 2 ferricytochrome b-561 + H2O + carbon monoxide  (intracellular)
   Genes: MetaCyc_GH8P_850_MONOMER or MetaCyc_GH8P_852_MONOMER

189. MNXR57132_i, EC 1.2.7.4
   H(+) + CO(2) + reduced ferredoxin <=> oxidized ferredoxin + H2O + carbon monoxide  (intracellular)

190. 3-(indol-3-yl)pyruvate:ferredoxin oxidoreductase (decarboxylating,CoA-indole-acetylating) (MNXR8401_i), EC 1.2.7.8
   CO(2) + reduced ferredoxin + indol-3-ylacetyl-CoA(4-) <=> CoA + oxidized ferredoxin + 3-(indol-3-yl)pyruvate  (intracellular)
   Genes: MetaCyc_GH8P_426_MONOMER

191. MNXR20389_i, EC 1.4.4.2
   glycine + a [glycine-cleavage complex H protein] N6-lipoyl-L-lysine <=> a [glycine-cleavage complex H protein] N6-aminomethyldihydrolipoyl-L-lysine + CO(2)  (intracellular)

192. MNXR61463_i, EC 1.2.4.4
   H(+) + 3-methyl-2-oxobutanoate + an [apo BCAA dehydrogenase E2 protein] N6-lipoyl-L-lysine <=> an [apo BCAA dehydrogenase E2 protein] N6-S-[2-methylpropanoyl]dihydrolipoyl-L-lysine + CO(2)  (intracellular)
   Genes: MetaCyc_GH8P_191_MONOMER

193. MNXR19382_i, EC 2.3.1.168
   isobutyryl-CoA + an [apo BCAA dehydrogenase E2 protein] N6-dihydrolipoyl-L-lysine <=> an [apo BCAA dehydrogenase E2 protein] N6-S-[2-methylpropanoyl]dihydrolipoyl-L-lysine + CoA  (intracellular)
   Genes: MetaCyc_GH8P_191_MONOMER

194. MNXR63795_i, EC 2.3.1.41
   H(+) + a decanoyl-[acp] + malonyl-CoA <=> CoA + CO(2) + a 3-oxo-dodecanoyl-[acp]  (intracellular)
   Genes: MetaCyc_GH8P_1014_MONOMER

195. MNXR23874_i, EC 1.1.1.100
   H(+) + NADPH + a 3-oxo-dodecanoyl-[acp] <=> a (R)-3-hydroxydodecanoyl-[acp] + NADP(+)  (intracellular)
   Genes: MetaCyc_GH8P_309_MONOMER

196. MNXR23875_i, EC 4.2.1.59
   H2O + a trans dodec-2-enoyl-[acp] <=> a (R)-3-hydroxydodecanoyl-[acp]  (intracellular)

197. MNXR64075_i, EC 1.1.1.100
   H(+) + a cis,cis-delta11,23-3-oxo-C42:2-[acp] + NADPH <=> a cis,cis-delta11,23-3-hydroxyC42:2-[acp] + NADP(+)  (intracellular)
   Genes: MetaCyc_GH8P_309_MONOMER

198. MNXR64058_i, EC 1.1.1.100
   H(+) + a cis,cis-delta5,17-3-oxo-C36:2-[acp] + NADPH <=> a cis,cis-delta5,17-3-hydroxyC36:2[acp] + NADP(+)  (intracellular)
   Genes: MetaCyc_GH8P_309_MONOMER

199. MNXR64025_i, EC 1.1.1.100
   H(+) + a cis,cis-delta17,35-3-oxo-C54:2-[acp] + NADPH <=> a cis,cis-delta17,35-3-hydroxyC54:2-[acp] + NADP(+)  (intracellular)
   Genes: MetaCyc_GH8P_309_MONOMER

200. MNXR23871_i, EC 1.1.1.100
   H(+) + NADPH + a 3-oxo-decanoyl-[acp] <=> NADP(+) + an (R)-3-hydroxydecanoyl-[acp]  (intracellular)
   Genes: MetaCyc_GH8P_309_MONOMER

201. MNXR20342_i, EC 4.2.1.59
   H2O + a trans-Δ2-decenoyl-[acp] <=> an (R)-3-hydroxydecanoyl-[acp]  (intracellular)

202. MNXR64037_i, EC 1.1.1.100
   H(+) + a cis,cis-delta9,21-3-oxo-C40:2-[acp] + NADPH <=> a cis,cis-delta9,21-3-hydroxyC40:2-[acp] + NADP(+)  (intracellular)
   Genes: MetaCyc_GH8P_309_MONOMER

203. MNXR23868_i, EC 1.1.1.100
   H(+) + NADPH + a 3-oxo-octanoyl-[acp] <=> a (R)-3-hydroxyoctanoyl-[acp] + NADP(+)  (intracellular)
   Genes: MetaCyc_GH8P_309_MONOMER

204. MNXR20007_i, EC 4.2.1.59
   H2O + a trans oct-2-enoyl-[acp] <=> a (R)-3-hydroxyoctanoyl-[acp]  (intracellular)

205. MNXR64011_i, EC 1.1.1.100
   H(+) + a cis,cis-delta13,31-3-oxo-C50:2-[acp] + NADPH <=> a cis,cis-delta13,31-3-hydroxy C50:2-[acp] + NADP(+)  (intracellular)
   Genes: MetaCyc_GH8P_309_MONOMER

206. MNXR24130_i, EC 1.1.1.100
   H(+) + a 3-oxo-cis-Δ5-dodecenoyl-[acp] + NADPH <=> a 3R-hydroxy cis Δ5-dodecenoyl-[acp] + NADP(+)  (intracellular)
   Genes: MetaCyc_GH8P_309_MONOMER

207. MNXR24131_i, EC 4.2.1.59
   a trans-Δ3-cis-Δ5-dodecenoyl-[acp] + H2O <=> a 3R-hydroxy cis Δ5-dodecenoyl-[acp]  (intracellular)

208. MNXR23878_i, EC 1.1.1.100
   H(+) + NADPH + a 3-oxo-myristoyl-[acp] <=> NADP(+) + an (3R)-3-hydroxymyristoyl-[acp]  (intracellular)
   Genes: MetaCyc_GH8P_309_MONOMER

209. MNXR23879_i, EC 4.2.1.59
   H2O + a trans tetradec-2-enoyl-[acp] <=> an (3R)-3-hydroxymyristoyl-[acp]  (intracellular)

210. MNXR64052_i, EC 1.1.1.100
   H(+) + a cis-delta7-3-oxo-C26:1-[acp] + NADPH <=> a cis-delta7-3-hydroxyC26:1-[acp] + NADP(+)  (intracellular)
   Genes: MetaCyc_GH8P_309_MONOMER

211. MNXR64073_i, EC 1.1.1.100
   H(+) + a cis,cis-delta9,27-3-oxo-C46:2-[acp] + NADPH <=> a cis,cis-delta9,27-3-hydroxyC46:2-[acp] + NADP(+)  (intracellular)
   Genes: MetaCyc_GH8P_309_MONOMER

212. MNXR64065_i, EC 1.1.1.100
   H(+) + a cis,cis-delta15,27-3-oxo-C46:2-[acp] + NADPH <=> a cis,cis-delta15,27-3-hydroxyC46:2-[acp] + NADP(+)  (intracellular)
   Genes: MetaCyc_GH8P_309_MONOMER

213. MNXR64059_i, EC 1.1.1.100
   H(+) + a cis,cis-delta19,37-3-oxo-C56:2-[acp] + NADPH <=> a cis,cis-delta19,37-3-hydroxy-C56:2-[acp] + NADP(+)  (intracellular)
   Genes: MetaCyc_GH8P_309_MONOMER

214. MNXR64051_i, EC 1.1.1.100
   H(+) + a cis-delta15-3-oxo-C34:1-[acp] + NADPH <=> a cis-delta15-3-hydroxyC34:1-[acp] + NADP(+)  (intracellular)
   Genes: MetaCyc_GH8P_309_MONOMER

215. MNXR64039_i, EC 1.1.1.100
   H(+) + a cis-delta13-3-oxo-C32:1-[acp] + NADPH <=> a cis-delta13-3-hydroxyC32:1-[acp] + NADP(+)  (intracellular)
   Genes: MetaCyc_GH8P_309_MONOMER

216. MNXR23888_i, EC 1.1.1.100
   H(+) + a 3-oxo-petroslinoyl-[acp] + NADPH <=> a (R)-3-hydroxypetroselinoyl-[acp] + NADP(+)  (intracellular)
   Genes: MetaCyc_GH8P_309_MONOMER

217. MNXR19616_i, EC 1.1.1.100
   H(+) + NADPH + a 3-oxoacyl-[acp] <=> NADP(+) + a (3R)-3-hydroxyacyl-[acyl-carrier protein]  (intracellular)
   Genes: MetaCyc_GH8P_309_MONOMER

218. MNXR19611_i, EC 4.2.1.59
   H2O + a trans-2-enoyl-[acyl-carrier protein] <=> a (3R)-3-hydroxyacyl-[acyl-carrier protein]  (intracellular)

219. MNXR21506_i, EC 1.1.1.100
   H(+) + a 3-oxo-glutaryl-[acp] methyl ester + NADPH <=> a 3R-hydroxyglutaryl-[acp] methyl ester + NADP(+)  (intracellular)

220. MNXR37883_i, EC 2.3.1.41
   CO(2) + a 3-oxo-dodecanoyl-[acp] + holo-[acyl-carrier protein] <=> a decanoyl-[acp] + a malonyl-[acp]  (intracellular)
   Genes: MetaCyc_GH8P_1014_MONOMER

221. MNXR23951_i, EC 1.3.1.9
   H(+) + NADH(2-) + a trans-Δ2-decenoyl-[acp] <=> a decanoyl-[acp] + NAD(+)  (intracellular)

222. MNXR23953_i, EC 1.3.1.9
   H(+) + NADH(2-) + a trans tetradec-2-enoyl-[acp] <=> a myristoyl-[acp] + NAD(+)  (intracellular)

223. MNXR37885_i, EC 2.3.1.41
   CO(2) + a 3-oxo-palmitoyl-[acp] + holo-[acyl-carrier protein] <=> a myristoyl-[acp] + a malonyl-[acp]  (intracellular)

224. MNXR63797_i, EC 2.3.1.41
   H(+) + a myristoyl-[acp] + malonyl-CoA <=> CoA + CO(2) + a 3-oxo-palmitoyl-[acp]  (intracellular)
   Genes: MetaCyc_GH8P_1014_MONOMER

225. MNXR64018_i, EC 2.3.1.41
   a cis-delta19-C38:1-[acp] + a malonyl-[acp] <=> a cis-delta21-3-oxo-C40:1-[acp] + CO(2) + holo-[acyl-carrier protein]  (intracellular)
   Genes: MetaCyc_GH8P_1014_MONOMER

226. MNXR61508_i, EC 2.3.1.41
   CO(2) + a 3-oxoacyl-[acp] + holo-[acyl-carrier protein] <=> a malonyl-[acp] + acyl-[acyl-carrier protein]  (intracellular)
   Genes: MetaCyc_GH8P_1014_MONOMER

227. MNXR37882_i, EC 2.3.1.41
   CO(2) + a 3-oxo-decanoyl-[acp] + holo-[acyl-carrier protein] <=> an octanoyl-[acp] + a malonyl-[acp]  (intracellular)

228. MNXR23950_i, EC 1.3.1.9
   H(+) + NADH(2-) + a trans oct-2-enoyl-[acp] <=> an octanoyl-[acp] + NAD(+)  (intracellular)

229. MNXR63794_i, EC 2.3.1.41
   H(+) + an octanoyl-[acp] + malonyl-CoA <=> CoA + CO(2) + a 3-oxo-decanoyl-[acp]  (intracellular)
   Genes: MetaCyc_GH8P_1014_MONOMER

230. MNXR24531_i, EC 2.3.1.41
   CoA + CO(2) + a 3-oxo-behenoyl-[acp] <=> icosanoyl-CoA(4-) + a malonyl-[acp]  (intracellular)
   Genes: MetaCyc_GH8P_1014_MONOMER

231. MNXR37881_i, EC 2.3.1.41
   CO(2) + a 3-oxo-octanoyl-[acp] + holo-[acyl-carrier protein] <=> a malonyl-[acp] + a hexanoyl-[acp]  (intracellular)

232. MNXR37884_i, EC 2.3.1.41
   CO(2) + a 3-oxo-myristoyl-[acp] + holo-[acyl-carrier protein] <=> a dodecanoyl-[acp] + a malonyl-[acp]  (intracellular)

233. MNXR64038_i, EC 2.3.1.41
   a cis-docos-3-enoyl-[acp] + a malonyl-[acp] <=> a cis-delta5-3-oxo-C24:1-[acp] + CO(2) + holo-[acyl-carrier protein]  (intracellular)

234. MNXR64047_i, EC 2.3.1.41
   a cis-delta13-C32:1-[acp] + a malonyl-[acp] <=> a cis-delta15-3-oxo-C34:1-[acp] + CO(2) + holo-[acyl-carrier protein]  (intracellular)

235. MNXR64034_i, EC 2.3.1.41
   a cis-delta11-C30:1-[acp] + a malonyl-[acp] <=> a cis-delta13-3-oxo-C32:1-[acp] + CO(2) + holo-[acyl-carrier protein]  (intracellular)

236. MNXR64045_i, EC 2.3.1.41
   a cis-delta5-C24:1-[acp] + a malonyl-[acp] <=> a cis-delta7-3-oxo-C26:1-[acp] + CO(2) + holo-[acyl-carrier protein]  (intracellular)

237. MNXR64020_i, EC 2.3.1.41
   a cis-delta11-3-oxo-C30:1-[acp] + CO(2) + holo-[acyl-carrier protein] <=> a cis-delta9-C28:1-[acp] + a malonyl-[acp]  (intracellular)

238. MNXR64009_i, EC 2.3.1.41
   a cis-delta17-C36:1-[acp] + a malonyl-[acp] <=> a cis-delta19-3-oxo-C38:1-[acp] + CO(2) + holo-[acyl-carrier protein]  (intracellular)

239. MNXR64084_i, EC 2.3.1.41
   a cis-delta15-C34:1-[acp] + a malonyl-[acp] <=> a cis-delta17-3-oxo-C36:1-[acp] + CO(2) + holo-[acyl-carrier protein]  (intracellular)

240. MNXR37413_i, EC 2.3.1.41
   a 3-oxo-pimelyl-[acp] methyl ester + CO(2) + holo-[acyl-carrier protein] <=> a glutaryl-[acp] methyl ester + a malonyl-[acp]  (intracellular)

241. MNXR47463_i, EC 2.3.1.41
   CO(2) + an acetoacetyl-[acp] + holo-[acyl-carrier protein] <=> acetyl-[acyl-carrier protein] + a malonyl-[acp]  (intracellular)

242. MNXR37931_i
   a cis-Δ3-decenoyl-[acp] + a malonyl-[acp] <=> a 3-oxo-cis-Δ5-dodecenoyl-[acp] + CO(2) + holo-[acyl-carrier protein]  (intracellular)
   Genes: MetaCyc_GH8P_1014_MONOMER

243. MNXR63796_i, EC 2.3.1.41
   H(+) + a dodecanoyl-[acp] + malonyl-CoA <=> CoA + CO(2) + a 3-oxo-myristoyl-[acp]  (intracellular)
   Genes: MetaCyc_GH8P_1014_MONOMER

244. MNXR63793_i, EC 2.3.1.41
   H(+) + a hexanoyl-[acp] + malonyl-CoA <=> CoA + CO(2) + a 3-oxo-octanoyl-[acp]  (intracellular)
   Genes: MetaCyc_GH8P_1014_MONOMER

245. 3-methyl-2-oxobutanoate:NAD+ oxidoreductase (CoA-mehtylpropanoylating) (MNXR3956_i), EC 1.2.1.25
   CoA + 3-methyl-2-oxobutanoate + NAD(+) <=> NADH(2-) + CO(2) + isobutyryl-CoA  (intracellular)
   Genes: MetaCyc_GH8P_191_MONOMER

246. MNXR23952_i, EC 1.3.1.9
   H(+) + NADH(2-) + a trans dodec-2-enoyl-[acp] <=> a dodecanoyl-[acp] + NAD(+)  (intracellular)

247. MNXR23949_i, EC 1.3.1.9
   H(+) + NADH(2-) + a trans hex-2-enoyl-[acp] <=> a hexanoyl-[acp] + NAD(+)  (intracellular)

248. MNXR23934_i, EC 1.3.1.9
   H(+) + NADH(2-) + a trans-octadec-2-enoyl-[acp] <=> a stearoyl-[acp] + NAD(+)  (intracellular)

249. MNXR22917_i, EC 1.8.1.4
   H(+) + NADH(2-) + a [2-oxoglutarate dehydrogenase E2 protein] N6-lipoyl-L-lysine <=> a [2-oxoglutarate dehydrogenase E2 protein] N6-dihydrolipoyl-L-lysine + NAD(+)  (intracellular)

250. MNXR22918_i, EC 1.8.1.4
   H(+) + NADH(2-) + an [apo BCAA dehydrogenase E2 protein] N6-lipoyl-L-lysine <=> an [apo BCAA dehydrogenase E2 protein] N6-dihydrolipoyl-L-lysine + NAD(+)  (intracellular)
   Genes: MetaCyc_GH8P_191_MONOMER

251. MNXR62071_i, EC 2.7.7.19
   ATP + messenger RNA <=> diphosphate(3-) + messenger RNA  (intracellular)
   Genes: MetaCyc_GH8P_1517_MONOMER

252. MNXR63196_i, EC 6.3.4.19
   2 H(+) + diphosphate(3-) + AMP + a [tRNAIle2]-2-lysidine34 <=> a [tRNAIle2]-cytidine34 + ATP + L-lysinium(1+)  (intracellular)
   Genes: MetaCyc_GH8P_1467_MONOMER

253. Deoxynucleoside triphosphate:DNA deoxynucleotidyltransferase (MNXR59141_i), EC 2.7.7.31, 2.7.7.49, 2.7.7.7
   2'-deoxyribonucleoside triphosphate + DNA <=> diphosphate(3-) + DNA  (intracellular)
   Genes: MetaCyc_GH8P_97_MONOMER or MetaCyc_GH8P_441_MONOMER or MetaCyc_GH8P_481_MONOMER or MetaCyc_GH8P_553_MONOMER or MetaCyc_GH8P_718_MONOMER or MetaCyc_GH8P_1224_MONOMER or MetaCyc_GH8P_1555_MONOMER or MetaCyc_GH8P_443_MONOMER or MetaCyc_GH8P_984_MONOMER or MetaCyc_GH8P_1627_MONOMER

254. MNXR61655_i, EC 3.1.26.4
   H2O + a RNA-DNA hybrid <=> DNA + a nucleoside monophosphate  (intracellular)
   Genes: MetaCyc_GH8P_128_MONOMER or MetaCyc_GH8P_791_MONOMER

255. MNXR38001_i, EC 3.1.13.5
   a tRNA precursor with a 5' extension and a short 3' extension <=> a tRNA precursor with a 5' extension + a nucleoside monophosphate  (intracellular)

256. MNXR37999_i, EC 2.7.7.56
   ribonucleoside diphosphate + a tRNA precursor with a 5' extension <=> a tRNA precursor with a 5' extension and a short 3' extension + phosphate  (intracellular)
   Genes: MetaCyc_GH8P_304_MONOMER

257. MNXR19665_i, EC 3.1.26.5
   a tRNA precursor with a 5' extension and a short 3' extension <=> a single-stranded RNA + a tRNA precursor with a short 3' extension  (intracellular)
   Genes: MetaCyc_GH8P_777_MONOMER

258. MNXR19663_i, EC 3.1.26.3
   RNase III mRNA processing substrate <=> RNase III processing product mRNA + 2 a single-stranded RNA  (intracellular)
   Genes: MetaCyc_GH8P_431_MONOMER

259. MNXR24308_i, EC 3.1.26.5
   a tRNA precursor with a 5' extension <=> a single-stranded RNA + an uncharged tRNA  (intracellular)

260. MNXR38000_i, EC 2.7.7.56
   ribonucleoside diphosphate + an uncharged tRNA <=> a tRNA precursor with a short 3' extension + phosphate  (intracellular)
   Genes: MetaCyc_GH8P_304_MONOMER

261. MNXR38002_i, EC 3.1.13.5
   a tRNA precursor with a short 3' extension <=> an uncharged tRNA + a nucleoside monophosphate  (intracellular)